A KEGG organism pathway
Organism: Pseudomonas aeruginosa c7447m (Prokaryotes > Bacteria > other Gammaproteobacteria > Pseudomonas)
Derived from the reference map by orthology, which does not show that the pathway is active here.

## Genes
  M802_3905: D-ala-D-ala dipeptidase family protein [K08641; EC 3.4.13.22]
  M802_4331: D-alanine--D-alanine ligase family protein [K01921; EC 6.3.2.4]
  ddl (M802_4553): D-alanine--D-alanine ligase [K01921; EC 6.3.2.4]
  alr (M802_5098): alanine racemase [K01775; EC 5.1.1.1]
  alr (M802_5480): alanine racemase [K01775; EC 5.1.1.1]
  murF (M802_4559): UDP-N-acetylmuramoyl-tripeptide--D-alanyl-D-alanine ligase family protein [K01929; EC 6.3.2.10]
  mraY (M802_4558): phospho-N-acetylmuramoyl-pentapeptide-transferase [K01000; EC 2.7.8.13]
  murG (M802_4555): undecaprenyldiphospho-muramoylpentapeptide beta-N-acetylglucosaminyltransferase [K02563; EC 2.4.1.227]
  M802_771: vanW like family protein [K18346]

This pathway is Vancomycin resistance - Pseudomonas aeruginosa c7447m.
KEGG pathway paec01502
Class: Human Diseases > Drug resistance: antimicrobial
